Nicotinate and nicotinamide metabolism in Pseudomonas aeruginosa (strain ATCC 15692 / PAO1 / 1C / PRS 101 / LMG 12228)
Subsystem of Path2Models BMID000000140909, a genome-scale metabolic model of Pseudomonas aeruginosa (strain ATCC 15692 / PAO1 / 1C / PRS 101 / LMG 12228). It holds 21 reactions and 25 genes.
The model assigns no subsystems; reactions are grouped by the KEGG pathway of their KEGG reaction, so a group may be only a fragment of its pathway. Arrows are two-way because the pipeline did not curate directions.

1. L-aspartate:NADP+ oxidoreductase (deaminating) (MNXR60407_i), EC 1.4.1.21
   H(+) + H(+) + Iminoaspartate + NADPH <-> L-aspartate(1-) + NADP(+)  (intracellular)
   Genes: PA3505 or nadB

2. L-aspartate:NAD+ oxidoreductase (deaminating) (MNXR55081_i), EC 1.4.1.21
   H(+) + H(+) + NADH(2-) + Iminoaspartate <-> L-aspartate(1-) + NAD(+)  (intracellular)
   Genes: PA3505 or nadB

3. L-aspartate:oxygen oxidoreductase (MNXR55085_i), EC 1.4.3.16
   H(+) + hydrogen peroxide + Iminoaspartate <-> dioxygen + L-aspartate(1-)  (intracellular)
   Genes: nadB or PA3505 or MetaCyc_GCXG_952_MONOMER

4. deamido-NAD+:ammonia ligase (AMP-forming) (MNXR3769_i), EC 6.3.1.5, 6.3.5.1
   H(+) + diphosphate(3-) + AMP + NAD(+) <-> NH4(+) + ATP + deamido-NAD(2-)  (intracellular)
   Genes: nadE or MetaCyc_GCXG_5198_MONOMER

5. Deamino-NAD+ nucleotidohydrolase (MNXR1659_i), EC 3.6.1.22, 3.6.1.9
   H2O + deamido-NAD(2-) <-> 2 H(+) + AMP + nicotinate beta-D-ribonucleotide  (intracellular)
   Genes: PA1823

6. Nicotinate-nucleotide:pyrophosphate phosphoribosyltransferase (carboxylating) (MNXR55770_i), EC 2.4.2.19
   2 H(+) + 5-phosphoribosyl diphosphate + quinolinate(2-) <-> diphosphate(3-) + CO(2) + nicotinate beta-D-ribonucleotide  (intracellular)
   Genes: nadC or MetaCyc_GCXG_4780_MONOMER

7. Nicotinate D-ribonucleotide phosphohydrolase (MNXR3870_i), EC 3.1.3.5
   nicotinate beta-D-ribonucleotide + H2O <-> beta-D-ribosylnicotinate + phosphate  (intracellular)
   Genes: surE

8. ATP:nicotinamide-nucleotide adenylyltransferase (MNXR3836_i), EC 2.7.7.1, 2.7.7.18
   H(+) + nicotinate beta-D-ribonucleotide + ATP <-> diphosphate(3-) + deamido-NAD(2-)  (intracellular)
   Genes: nadD or MetaCyc_GCXG_4248_MONOMER

9. Deamido-NAD+:L-glutamine amido-ligase (AMP-forming) (MNXR33034_i), EC 6.3.1.5, 6.3.5.1
   H2O + ATP + deamido-NAD(2-) + L-glutamine zwitterion <-> H(+) + diphosphate(3-) + AMP + NAD(+) + L-glutamate  (intracellular)
   Genes: nadE or MetaCyc_GCXG_5198_MONOMER

10. NAD+ phosphohydrolase (MNXR3745_i), EC 3.6.1.22, 3.6.1.9, 6.5.1.2
   H2O + NAD(+) <-> 2 H(+) + AMP + beta-nicotinamide D-ribonucleotide  (intracellular)
   Genes: PA1823 or MetaCyc_GCXG_2036_MONOMER

11. ATP:nicotinamide-nucleotide adenylyltransferase (MNXR3827_i), EC 2.7.7.1, 2.7.7.18
   H(+) + ATP + beta-nicotinamide D-ribonucleotide <-> diphosphate(3-) + NAD(+)  (intracellular)
   Genes: nadD

12. ATP:NAD+ 2'-phosphotransferase (MNXR3759_i), EC 2.7.1.23
   H(+) + NADP(+) + ADP <-> ATP + NAD(+)  (intracellular)
   Genes: PA3088 or pntAA or pntB or sth

13. NADPH:NAD+ oxidoreductase (MNXR3771_i), EC 1.6.1.1, 1.6.1.2
   NADPH + NAD(+) <-> NADH(2-) + NADP(+)  (intracellular)
   Genes: sth or pntAA or pntB or PA3088 or MetaCyc_GCXG_3216_MONOMER

14. NAD nucleosidase, mitochondrial (MNXR3760_i), EC 3.2.2.5, 3.2.2.6, 3.5.1.-
   H2O + NAD(+) <-> H(+) + nicotinamide + ADP-D-ribose  (intracellular)

15. Nicotinamide amidohydrolase (MNXR3835_i), EC 3.5.1.19
   H2O + nicotinamide <-> NH4(+) + nicotinate  (intracellular)
   Genes: PA4918

16. Nicotinate D-ribonucleotide:diphosphate phosphoribosyltransferase (MNXR55749_i), EC 2.4.2.11
   H(+) + nicotinate + 5-phosphoribosyl diphosphate <-> diphosphate(3-) + nicotinate beta-D-ribonucleotide  (intracellular)
   Genes: pncB2 or pncB1 or MetaCyc_GCXG_4629_MONOMER or MetaCyc_GCXG_5197_MONOMER

17. Nicotinamide-D-ribonucleotide amidohydrolase (MNXR3828_i), EC 3.5.1.42
   H2O + beta-nicotinamide D-ribonucleotide <-> NH4(+) + nicotinate beta-D-ribonucleotide  (intracellular)

18. N-ribosylnicotinamide ribohydrolase (MNXR56074_i), EC 3.2.2.1, 3.2.2.3
   H(+) + nicotinamide + beta-D-ribose <-> beta-nicotinamide D-riboside + H2O  (intracellular)
   Genes: nuh

19. Nicotinamide ribonucleotide phosphohydrolase (MNXR15016_i), EC 3.1.3.5
   H2O + beta-nicotinamide D-ribonucleotide <-> beta-nicotinamide D-riboside + phosphate  (intracellular)
   Genes: surE

20. Nicotinamide D-ribonucleotide phosphoribohydrolase (MNXR55768_i), EC 3.2.2.14
   H2O + beta-nicotinamide D-ribonucleotide <-> H(+) + nicotinamide + D-ribose 5-phosphate  (intracellular)

21. glycerone phosphate:iminosuccinate alkyltransferase (cyclizing) (MNXR55871_i), EC 2.5.1.72
   Iminoaspartate + glycerone phosphate <-> 2 H2O + quinolinate(2-) + phosphate  (intracellular)
   Genes: nadA or MetaCyc_GCXG_1204_MONOMER